One subsystem of SRR9205698.asm1 (Gibbons-Lab/2021_microbiome_course_data), a genome-scale metabolic model of an organism or community that the file does not name: 20 reactions and 24 genes.
The model file names no subsystems; reactions are grouped by the subsystem or pathway that their identifiers have in BiGG, VMH, KEGG or MetaCyc, so a group may be only a fragment of its pathway.

1. AADb
   Acetate + ATP <-> Acetyl-adenylate + Diphosphate  (cytosol)
   Genes: k141_1_173

2. AADa
   Acetyl-adenylate + CoA <-> Acetyl-CoA + AMP  (cytosol)
   Genes: k141_1_173

3. Acetaldehyde dehydrogenase (acetylating), EC 1.2.1.10
   Acetaldehyde + CoA + NAD+ <-> Acetyl-CoA + H+ + NADH  (cytosol)
   Genes: k141_1_87 or k141_37_256

4. Phosphotransacetylase, EC 2.3.1.8
   Acetyl-CoA + Phosphate <-> Acetyl phosphate + CoA  (cytosol)
   Genes: k141_14_60 or k141_42_89

5. Acetate kinase, EC 2.7.2.1, 2.7.2.15
   Acetate + ATP <-> Acetyl phosphate + ADP  (cytosol)
   Genes: k141_14_61 or k141_39_37

6. Succinyl-CoA:acetate CoA transferase, EC 2.8.3.18
   Acetate + Succinyl-CoA <-> Acetyl-CoA + Succinate  (cytosol)
   Genes: k141_65_32

7. Acetyl-CoA synthetase, EC 6.2.1.1
   Acetate + ATP + CoA -> Acetyl-CoA + AMP + Diphosphate  (cytosol)
   Genes: k141_1_173

8. Aldose reductase (acetol)
   Acetol cytosol + H+ + NADPH -> (S)-Propane-1,2-diol + NADP+  (cytosol)
   Genes: k141_28_113 or k141_37_372

9. Sodium transport out via ABC system, EC 3.6.3.15, 3.6.3.7
   ATP [cytosol] + H2O [cytosol] + Sodium [cytosol] -> ADP [cytosol] + H+ [cytosol] + Sodium [extracellular space] + Phosphate [cytosol]
   Genes: k141_37_391 or (k141_65_62 and k141_65_63)

10. Oxaloacetate decarboxylase, EC 1.1.1.38, 1.1.1.40, 4.1.1.3
   H+ + Oxaloacetate -> CO2 + Pyruvate  (cytosol)
   Genes: k141_42_89 or (k141_33_100 and k141_33_38)

11. D3AIBT
   D-3-Amino-isobutanoate + Pyruvate <-> 2-Methyl-3-oxopropanoate + L-Alanine  (cytosol)

12. D-lactate dehydrogenase, EC 1.1.1.28
   D-Lactate + NAD+ <-> H+ + NADH + Pyruvate  (cytosol)
   Genes: k141_28_116

13. Pyruvate formate lyase, EC 2.3.1.54
   CoA + Pyruvate -> Acetyl-CoA + Formate  (cytosol)
   Genes: k141_22_17 or k141_22_18 or k141_32_90 or (k141_22_17 and k141_22_18) or (k141_22_18 and k141_32_89) or (k141_32_89 and k141_32_90)

14. Pyruvate flavodoxin oxidoreductase, EC 1.2.7.-, 1.2.7.1
   CoA + Flavodoxin (oxidized) - obsolete + H+ + Pyruvate -> Acetyl-CoA + CO2 + Flavodoxin (reduced) - obsolete  (cytosol)
   Genes: k141_14_28

15. Oxaloacetate decarboxylase sodium pump
   H+ [cytosol] + 2 Sodium [cytosol] + Oxaloacetate [cytosol] -> CO2 [cytosol] + 2 Sodium [periplasm] + Pyruvate [cytosol]
   Genes: k141_33_100 and k141_33_38

16. Alcohol dehydrogenase  reverse rxn  acetaldehyde   ethanol, EC 1.1.1.1, 1.1.1.71
   Acetaldehyde + H+ + NADH <-> Ethanol + NAD+  (cytosol)
   Genes: k141_37_256

17. Alcohol dehydrogenase (ethanol), EC 1.1.1.1, 1.1.1.71
   Ethanol + NAD+ <-> Acetaldehyde + H+ + NADH  (cytosol)
   Genes: k141_1_87 or k141_37_256

18. D-Lactaldehyde NAD+ oxidoreductase (glutathione-formylating)
   Reduced glutathione + D-Lactaldehyde + NAD+ <-> H+ + (R)-S-Lactoylglutathione + NADH  (cytosol)

19. MLG
   Reduced glutathione + H+ + Methylglyoxal -> S-lactoyl-glutathione  (cytosol)
   Genes: k141_28_57 or k141_51_25

20. SLGH
   H2O + S-lactoyl-glutathione -> Reduced glutathione + 2 H+ + D-Lactate  (cytosol)
   Genes: k141_37_206

Genes: k141_1_173, k141_1_87, k141_37_256, k141_14_61, k141_39_37, k141_28_113, k141_37_372, k141_28_116, k141_28_57, k141_51_25, k141_37_391, k141_65_62, k141_65_63, k141_42_89, k141_33_100, k141_33_38, k141_22_17, k141_22_18, k141_32_90, k141_32_89, k141_14_28, k141_14_60, k141_37_206, k141_65_32

Subsystem: Pyruvate metabolism